Valine, leucine and isoleucine biosynthesis in Bacillus subtilis subsp. subtilis str. 168
Subsystem of Bacillus_subtilis_subsp._subtilis_str._168_SEED_model (yw595/SEED), a genome-scale metabolic model of Bacillus subtilis subsp. subtilis str. 168. It holds 7 reactions and 8 genes.
The model file names no subsystems; reactions are grouped by the subsystem or pathway that their identifiers have in BiGG, VMH, KEGG or MetaCyc, so a group may be only a fragment of its pathway.

- Pyruvate + H+ + 2-Oxobutyrate => CO2 + 2-Aceto-2-hydroxybutanoate in the cytosol. 2-aceto-2-hydroxybutanoate synthase (EC 4.1.3.18), encoded by (peg.2833 and peg.2834) or (peg.3608).
- 2,3-Dihydroxy-3-methylvalerate => H2O + 3MOP in the cytosol. (R)-2,3-Dihydroxy-3-methylpentanoate hydro-lyase (EC 4.2.1.9), encoded by peg.2193.
- NAD + 3-Isopropylmalate <=> NADH + H+ + 2-isopropyl-3-oxosuccinate in the cytosol. 3-Isopropylmalate:NAD+ oxidoreductase (EC 1.1.1.85), encoded by peg.2830.
- H+ + 2-isopropyl-3-oxosuccinate => CO2 + 4MOP in the cytosol. 2-Oxo-4-methyl-3-carboxypentanoate decarboxylation, encoded by unknown gene.
- 3-Isopropylmalate <=> H2O + 2-Isopropylmaleate in the cytosol. 3-Isopropylmalate hydro-lyase (EC 4.2.1.33), encoded by peg.2829 and peg.2828.
- 2-Isopropylmalate <=> H2O + 2-Isopropylmaleate in the cytosol. 2-Isopropylmalate hydro-lyase (EC 4.2.1.33), encoded by peg.2829 and peg.2828.
- H2O + Acetyl-CoA + 3-Methyl-2-oxobutanoate => CoA + H+ + 2-Isopropylmalate in the cytosol. 3-Carboxy-3-hydroxy-4-methylpentanoate 3-methyl-2-oxobutanoate-lyase (EC 4.1.3.12), encoded by peg.2831.

Genes: peg.2833, peg.2834, peg.3608, peg.2193, peg.2830, peg.2829, peg.2828, peg.2831